One subsystem of AGORA2 Escherichia coli O157 H str H 2687, a genome-scale metabolic model of Escherichia coli O157 H str H 2687, version 2.01: 190 reactions and 30 genes (part 2 of 2).

- CDP-1,2-dianteisoheptadecanoylglycerol (14-methyl-hexadecanoyl, anteiso-C17) + Glycerol 3-phosphate → CMP + H+ + Phosphatidylglycerophosphate (14-methyl-hexadecanoyl, anteiso-C17) in the cytosol. anteisoheptadecanoyl-CDPdiacylglycerolsn-glycerol-3-phosphate 3-phosphatidyltransferase (EC 2.7.8.5), encoded by ECO2687_RS00770 or ECO2687_RS20580.
- H2O + Phosphatidylglycerophosphate (14-methyl-hexadecanoyl, anteiso-C17) → Phosphatidylglycerol (14-methyl-hexadecanoyl, anteiso-C17) + phosphate in the cytosol. anteisoheptadecanoyl-Phosphatidylglycerophosphate phosphohydrolase (EC 3.1.3.27), encoded by ECO2687_RS06770 or ECO2687_RS01465.
- CDP-1,2-dianteisoheptadecanoylglycerol (14-methyl-hexadecanoyl, anteiso-C17) + L-serine → CMP + H+ + Phosphatidylserine (14-methyl-hexadecanoyl, anteiso-C17) in the cytosol. anteisoheptadecanoyl-CDPdiacylglycerol-serine O-phosphatidyltransferase (EC 2.7.8.8), encoded by ECO2687_RS17120.
- H+ + Phosphatidylserine (14-methyl-hexadecanoyl, anteiso-C17) → CO2 + Phosphatidylethanolamine (14-methyl-hexadecanoyl, anteiso-C17) in the cytosol. anteisoheptadecanoyl-phosphatidylserine decarboxylase (EC 4.1.1.65), encoded by ECO2687_RS08670.
- Glycerol 3-phosphate + H+ + fa1coa,Iso-C14:0 CoA Isotetradecanoyl-CoA → 1-isotetradecanoyl-sn-glycerol 3-phosphate (12-methyl-tridecanoyl, iso-C14) + CoA in the cytosol. isotetradecanoyl-glycerol-3-phosphate O-acyltransferase (EC 2.3.1.15), encoded by ECO2687_RS09280 or (ECO2687_RS14610 and ECO2687_RS02620).
- 1-isotetradecanoyl-sn-glycerol 3-phosphate (12-methyl-tridecanoyl, iso-C14) + fa1coa,Iso-C14:0 CoA Isotetradecanoyl-CoA → CoA + H+ + 1,2-diisotetradecanoyl-sn-glycerol 3-phosphate (12-methyl-tridecanoyl, iso-C14) in the cytosol. isotetradecanoyl-1-acylglycerol-3-phosphate O-acyltransferase (EC 2.3.1.51), encoded by ECO2687_RS14800.
- CTP + H+ + 1,2-diisotetradecanoyl-sn-glycerol 3-phosphate (12-methyl-tridecanoyl, iso-C14) → CDP-1,2-diisotetradecanoylglycerol (12-methyl-tridecanoyl, iso-C14) + Diphosphate in the cytosol. isotetradecanoyl-phosphatidate cytidylyltransferase (EC 2.7.7.41), encoded by ECO2687_RS00765 or ECO2687_RS22675.
- CDP-1,2-diisotetradecanoylglycerol (12-methyl-tridecanoyl, iso-C14) + Glycerol 3-phosphate → CMP + H+ + Phosphatidylglycerophosphate (12-methyltridecanoyl, iso-C14) in the cytosol. isotetradecanoyl-CDPdiacylglycerolsn-glycerol-3-phosphate 3-phosphatidyltransferase (EC 2.7.8.5), encoded by ECO2687_RS20580 or ECO2687_RS00770.
- H2O + Phosphatidylglycerophosphate (12-methyltridecanoyl, iso-C14) → Phosphatidylglycerol (12-methyltridecanoyl, iso-C14) + phosphate in the cytosol. isotetradecanoyl-Phosphatidylglycerophosphate phosphohydrolase (EC 3.1.3.27), encoded by ECO2687_RS06770 or ECO2687_RS01465.
- CDP-1,2-diisotetradecanoylglycerol (12-methyl-tridecanoyl, iso-C14) + L-serine → CMP + H+ + Phosphatidylserine (12-methyl-tridecanoyl, iso-C14) in the cytosol. isotetradecanoyl-CDPdiacylglycerol-serine O-phosphatidyltransferase (EC 2.7.8.8), encoded by ECO2687_RS17120.
- H+ + Phosphatidylserine (12-methyl-tridecanoyl, iso-C14) → CO2 + Phosphatidylethanolamine (12-methyl-tridecanoyl, iso-C14) in the cytosol. isotetradecanoyl-phosphatidylserine decarboxylase (EC 4.1.1.65), encoded by ECO2687_RS08670.
- Glycerol 3-phosphate + H+ + fa3coa,Iso-C15:0 CoA Isopentadecanoyl-CoA → 1-isopentadecanoyl-sn-glycerol 3-phosphate (13-methyl-tetradecanoyl, iso-C15) + CoA in the cytosol. isopentadecanoyl-glycerol-3-phosphate O-acyltransferase (EC 2.3.1.15), encoded by ECO2687_RS09280 or (ECO2687_RS02620 and ECO2687_RS14610).
- 1-isopentadecanoyl-sn-glycerol 3-phosphate (13-methyl-tetradecanoyl, iso-C15) + fa3coa,Iso-C15:0 CoA Isopentadecanoyl-CoA → CoA + H+ + 1,2-diisopentadecanoyl-sn-glycerol 3-phosphate (13-methyl-tetradecanoyl, iso-C15) in the cytosol. isopentadecanoyl-1-acylglycerol-3-phosphate O-acyltransferase (EC 2.3.1.51), encoded by ECO2687_RS14800.
- CTP + H+ + 1,2-diisopentadecanoyl-sn-glycerol 3-phosphate (13-methyl-tetradecanoyl, iso-C15) → CDP-1,2-diisopentadecanoylglycerol (13-methyl-tetradecanoyl, iso-C15) + Diphosphate in the cytosol. isopentadecanoyl-phosphatidate cytidylyltransferase (EC 2.7.7.41), encoded by ECO2687_RS22675 or ECO2687_RS00765.
- CDP-1,2-diisopentadecanoylglycerol (13-methyl-tetradecanoyl, iso-C15) + Glycerol 3-phosphate → CMP + H+ + Phosphatidylglycerophosphate (13-methyltetradecanoyl, iso-C15) in the cytosol. isopentadecanoyl-CDPdiacylglycerolsn-glycerol-3-phosphate 3-phosphatidyltransferase (EC 2.7.8.5), encoded by ECO2687_RS00770 or ECO2687_RS20580.
- H2O + Phosphatidylglycerophosphate (13-methyltetradecanoyl, iso-C15) → Phosphatidylglycerol (13-methyltetradecanoyl, iso-C15) + phosphate in the cytosol. isopentadecanoyl-Phosphatidylglycerophosphate phosphohydrolase (EC 3.1.3.27), encoded by ECO2687_RS06770 or ECO2687_RS01465.
- CDP-1,2-diisopentadecanoylglycerol (13-methyl-tetradecanoyl, iso-C15) + L-serine → CMP + H+ + Phosphatidylserine (13-methyl-tetradecanoyl, iso-C15) in the cytosol. isopentadecanoyl-CDPdiacylglycerol-serine O-phosphatidyltransferase (EC 2.7.8.8), encoded by ECO2687_RS17120.
- H+ + Phosphatidylserine (13-methyl-tetradecanoyl, iso-C15) → CO2 + Phosphatidylethanolamine (13-methyl-tetradecanoyl, iso-C15) in the cytosol. isopentadecanoyl-phosphatidylserine decarboxylase (EC 4.1.1.65), encoded by ECO2687_RS08670.
- Glycerol 3-phosphate + H+ + fa6coa,Iso-C16:0 CoA Isohexadecanoyl-CoA → 1-isohexadecanoyl-sn-glycerol 3-phosphate (14-methyl-pentadecanoyl, iso-C16) + CoA in the cytosol. isohexadecanoyl-glycerol-3-phosphate O-acyltransferase (EC 2.3.1.15), encoded by ECO2687_RS09280 or (ECO2687_RS14610 and ECO2687_RS02620).
- 1-isohexadecanoyl-sn-glycerol 3-phosphate (14-methyl-pentadecanoyl, iso-C16) + fa6coa,Iso-C16:0 CoA Isohexadecanoyl-CoA → CoA + H+ + 1,2-diisohexadecanoyl-sn-glycerol 3-phosphate (14-methyl-pentadecanoyl, iso-C16) in the cytosol. isohexadecanoyl-1-acylglycerol-3-phosphate O-acyltransferase (EC 2.3.1.51), encoded by ECO2687_RS14800.
- CTP + H+ + 1,2-diisohexadecanoyl-sn-glycerol 3-phosphate (14-methyl-pentadecanoyl, iso-C16) → CDP-1,2-diisohexadecanoylglycerol (14-methyl-pentadecanoyl, iso-C16) + Diphosphate in the cytosol. isohexadecanoyl-phosphatidate cytidylyltransferase (EC 2.7.7.41), encoded by ECO2687_RS22675 or ECO2687_RS00765.
- CDP-1,2-diisohexadecanoylglycerol (14-methyl-pentadecanoyl, iso-C16) + Glycerol 3-phosphate → CMP + H+ + Phosphatidylglycerophosphate (14-methylpentadecanoyl, iso-C16) in the cytosol. isohexadecanoyl-CDPdiacylglycerolsn-glycerol-3-phosphate 3-phosphatidyltransferase (EC 2.7.8.5), encoded by ECO2687_RS20580 or ECO2687_RS00770.
- H2O + Phosphatidylglycerophosphate (14-methylpentadecanoyl, iso-C16) → Phosphatidylglycerol (14-methylpentadecanoyl, iso-C16) + phosphate in the cytosol. isohexadecanoyl-Phosphatidylglycerophosphate phosphohydrolase (EC 3.1.3.27), encoded by ECO2687_RS06770 or ECO2687_RS01465.
- CDP-1,2-diisohexadecanoylglycerol (14-methyl-pentadecanoyl, iso-C16) + L-serine → CMP + H+ + Phosphatidylserine (14-methyl-pentadecanoyl, iso-C16) in the cytosol. isohexadecanoyl-CDPdiacylglycerol-serine O-phosphatidyltransferase (EC 2.7.8.8), encoded by ECO2687_RS17120.
- H+ + Phosphatidylserine (14-methyl-pentadecanoyl, iso-C16) → CO2 + Phosphatidylethanolamine (14-methyl-pentadecanoyl, iso-C16) in the cytosol. isohexadecanoyl-phosphatidylserine decarboxylase (EC 4.1.1.65), encoded by ECO2687_RS08670.
- Glycerol 3-phosphate + fa11coa, Iso-C17:0 CoA Isoheptadecanoyl-CoA → 1-isoheptadecanoyl-sn-glycerol 3-phosphate (15-methyl-hexadecanoyl, iso-C17) + CoA in the cytosol. isoheptadecanoyl-glycerol-3-phosphate O-acyltransferase (EC 2.3.1.15), encoded by ECO2687_RS09280 or (ECO2687_RS14610 and ECO2687_RS02620).
- 1-isoheptadecanoyl-sn-glycerol 3-phosphate (15-methyl-hexadecanoyl, iso-C17) + fa11coa, Iso-C17:0 CoA Isoheptadecanoyl-CoA → CoA + 1,2-diisoheptadecanoyl-sn-glycerol 3-phosphate (15-methyl-hexadecanoyl, iso-C17) in the cytosol. isoheptadecanoyl-1-acylglycerol-3-phosphate O-acyltransferase (EC 2.3.1.51), encoded by ECO2687_RS14800.
- CTP + H+ + 1,2-diisoheptadecanoyl-sn-glycerol 3-phosphate (15-methyl-hexadecanoyl, iso-C17) → CDP-1,2-diisoheptadecanoylglycerol (15-methyl-hexadecanoyl, iso-C17) + Diphosphate in the cytosol. isoheptadecanoyl-phosphatidate cytidylyltransferase (EC 2.7.7.41), encoded by ECO2687_RS22675 or ECO2687_RS00765.
- CDP-1,2-diisoheptadecanoylglycerol (15-methyl-hexadecanoyl, iso-C17) + Glycerol 3-phosphate → CMP + H+ + Phosphatidylglycerophosphate (15-methyl-hexadecanoyl, iso-C17) in the cytosol. isoheptadecanoyl-CDPdiacylglycerolsn-glycerol-3-phosphate 3-phosphatidyltransferase (EC 2.7.8.5), encoded by ECO2687_RS20580 or ECO2687_RS00770.
- H2O + Phosphatidylglycerophosphate (15-methyl-hexadecanoyl, iso-C17) → Phosphatidylglycerol (15-methyl-hexadecanoyl, iso-C17) + phosphate in the cytosol. isoheptadecanoyl-Phosphatidylglycerophosphate phosphohydrolase (EC 3.1.3.27), encoded by ECO2687_RS06770 or ECO2687_RS01465.
- CDP-1,2-diisoheptadecanoylglycerol (15-methyl-hexadecanoyl, iso-C17) + L-serine → CMP + H+ + Phosphatidylserine (15-methyl-hexadecanoyl, iso-C17) in the cytosol. isoheptadecanoyl-CDPdiacylglycerol-serine O-phosphatidyltransferase (EC 2.7.8.8), encoded by ECO2687_RS17120.
- H+ + Phosphatidylserine (15-methyl-hexadecanoyl, iso-C17) → CO2 + Phosphatidylethanolamine (15-methyl-hexadecanoyl, iso-C17) in the cytosol. isoheptadecanoyl-phosphatidylserine decarboxylase (EC 4.1.1.65), encoded by ECO2687_RS08670.
- Glycerol 3-phosphate + NAD+ ⇌ Dihydroxyacetone phosphate + H+ + NADH in the cytosol. Glycerol-3-Phosphate Dehydrogenase (NAD) (EC 1.1.1.94), encoded by ECO2687_RS11725.
- Dihydroxyacetone phosphate + H2O → glycerone + phosphate in the cytosol. Alkaline Phosphatase (EC 3.1.3.1), encoded by ECO2687_RS06965.
- Glycerol 3-phosphate + NADP+ → Dihydroxyacetone phosphate + H+ + NADPH in the cytosol. glycerol-3-phosphate dehydrogenase (NADP) (EC 1.1.1.94), encoded by ECO2687_RS11725.
- Glycerol 3-phosphate + Ubiquinone-8 → Dihydroxyacetone phosphate + Ubiquinol-8 in the cytosol. glycerol-3-phosphate dehydrogenase (ubiquinone-8) (EC 1.1.99.5), encoded by ECO2687_RS12980 or (ECO2687_RS18780 and ECO2687_RS18775).
- Glycerol 3-phosphate + Menaquinone 8 → Dihydroxyacetone phosphate + Menaquinol 8 in the cytosol. glycerol-3-phosphate dehydrogenase (menaquinone-8) (EC 1.1.99.5), encoded by ECO2687_RS12980 or (ECO2687_RS18780 and ECO2687_RS18775).
- 2-Demethylmenaquinone 8 + Glycerol 3-phosphate → 2-Demethylmenaquinol 8 + Dihydroxyacetone phosphate in the cytosol. glycerol-3-phosphate dehydrogenase (demethylmenaquinone-8) (EC 1.1.99.5), encoded by ECO2687_RS12980 or (ECO2687_RS18780 and ECO2687_RS18775).
- FAD + Glycerol 3-phosphate → Dihydroxyacetone phosphate + FADH2 in the cytosol. glycerol 3 phosphate dehydrogenase FAD irreversible, encoded by ECO2687_RS18775 or ECO2687_RS12980 or ECO2687_RS18780.
- CDP-1,2-ditetradecanoylglycerol + L-serine → CMP + H+ + phosphatidylserine (ditetradecanoyl, n-C14:0) in the cytosol. Phosphatidylserine syntase (n-C14:0) (EC 2.7.8.8), encoded by ECO2687_RS17120.
- H+ + phosphatidylserine (ditetradecanoyl, n-C14:0) → CO2 + phosphatidylethanolamine (ditetradecanoyl, n-C14:0) in the cytosol. Phosphatidylserine decarboxylase (n-C14:0) (EC 4.1.1.65), encoded by ECO2687_RS08670.
- ATP + CoA + Pimelate → AMP + Pimeloyl-CoA + Diphosphate in the cytosol. 6-carboxyhexanoate-CoA ligase (EC 6.2.1.14), no gene assigned.
- 1,2-Diacyl-sn-glycerol (didodecanoyl, n-C12:0) + ATP → ADP + H+ + 1,2-didodecanoyl-sn-glycerol 3-phosphate in the cytosol. diacylglycerol kinase (n-C12:0) (EC 2.7.1.107), encoded by ECO2687_RS09275.
- 1,2-Diacyl-sn-glycerol (ditetradecanoyl, n-C14:0) + ATP → ADP + H+ + 1,2-ditetradecanoyl-sn-glycerol 3-phosphate in the cytosol. diacylglycerol kinase (n-C14:0) (EC 2.7.1.107), encoded by ECO2687_RS09275.
- 1,2-Diacyl-sn-glycerol (ditetradec-7-enoyl, n-C14:1) + ATP → ADP + H+ + 1,2-ditetradec-7-enoyl-sn-glycerol 3-phosphate in the cytosol. diacylglycerol kinase (n-C14:1) (EC 2.7.1.107), encoded by ECO2687_RS09275.
- 1,2-Diacyl-sn-glycerol (dihexadecanoyl, n-C16:0) + ATP → ADP + H+ + 1,2-dihexadecanoyl-sn-glycerol 3-phosphate in the cytosol. diacylglycerol kinase (n-C16:0) (EC 2.7.1.107), encoded by ECO2687_RS09275.
- 1,2-Diacyl-sn-glycerol (dihexadec-9-enoyl, n-C16:1) + ATP → ADP + H+ + 1,2-dihexadec-9-enoyl-sn-glycerol 3-phosphate in the cytosol. diacylglycerol kinase (n-C16:1) (EC 2.7.1.107), encoded by ECO2687_RS09275.
- 1,2-Diacyl-sn-glycerol (dioctadecanoyl, n-C18:0) + ATP → ADP + H+ + 1,2-dioctadecanoyl-sn-glycerol 3-phosphate in the cytosol. diacylglycerol kinase (n-C18:0) (EC 2.7.1.107), encoded by ECO2687_RS09275.
- 1,2-Diacyl-sn-glycerol (dioctadec-11-enoyl, n-C18:1) + ATP → ADP + H+ + 1,2-dioctadec-11-enoyl-sn-glycerol 3-phosphate in the cytosol. diacylglycerol kinase (n-C18:1) (EC 2.7.1.107), encoded by ECO2687_RS09275.
- sn-Glycero-3-phosphocholine + H2O → Choline + Glycerol 3-phosphate + H+ in the cytosol. Glycerophosphodiester Phosphodiesterase (Glycerophosphocholine) (EC 3.1.4.2, 3.1.4.46), encoded by ECO2687_RS12875 or ECO2687_RS18790.
- 1,2-Dianteisoheptadecanoyl-sn-glycerol + ATP → ADP + H+ + 1,2-dianteisoheptadecanoyl-sn-glycerol 3-phosphate (14-methyl-hexadecanoyl, anteiso-C17) in the cytosol. anteisoheptadecanoyl-Diacylglycerol kinase (EC 2.7.1.107), encoded by ECO2687_RS09275.
- 1,2-Dianteisopentadecanoyl-sn-glycerol + ATP → ADP + H+ + 1,2-dianteisopentadecanoyl-sn-glycerol 3-phosphate (12-methyl-tetradecanoyl, anteiso-C15) in the cytosol. anteisopentadecanoyl-Diacylglycerol kinase (EC 2.7.1.107), encoded by ECO2687_RS09275.
- 1,2-Diisoheptadecanoyl-sn-glycerol + ATP → ADP + H+ + 1,2-diisoheptadecanoyl-sn-glycerol 3-phosphate (15-methyl-hexadecanoyl, iso-C17) in the cytosol. isoheptadecanoyl-Diacylglycerol kinase (EC 2.7.1.107), encoded by ECO2687_RS09275.
- 1,2-Diisohexadecanoyl-sn-glycerol + ATP → ADP + H+ + 1,2-diisohexadecanoyl-sn-glycerol 3-phosphate (14-methyl-pentadecanoyl, iso-C16) in the cytosol. isohexadecanoyl-Diacylglycerol kinase (EC 2.7.1.107), encoded by ECO2687_RS09275.
- 1,2-Diisopentadecanoyl-sn-glycerol + ATP → ADP + H+ + 1,2-diisopentadecanoyl-sn-glycerol 3-phosphate (13-methyl-tetradecanoyl, iso-C15) in the cytosol. isopentadecanoyl-Diacylglycerol kinase (EC 2.7.1.107), encoded by ECO2687_RS09275.
- 1,2-Diisotetradecanoyl-sn-glycerol + ATP → ADP + H+ + 1,2-diisotetradecanoyl-sn-glycerol 3-phosphate (12-methyl-tridecanoyl, iso-C14) in the cytosol. isotetradecanoyl-Diacylglycerol kinase (EC 2.7.1.107), encoded by ECO2687_RS09275.
- 1-Acyl-sn-glycero-3-phosphoethanolamine (n-C12:0) + H2O → laurate + sn-Glycero-3-phosphoethanolamine + H+ in the cytosol. Lysophospholipase L1 (2-acylglycerophosphoethanolamine, n-C12:0) (EC 3.1.1.5), encoded by ECO2687_RS10435.
- sn-Glycero-3-phosphoethanolamine + H2O → Ethanolamine + Glycerol 3-phosphate + H+ in the cytosol. Glycerophosphodiester phosphodiesterase (Glycerophosphoethanolamine) (EC 3.1.4.46), encoded by ECO2687_RS12875 or ECO2687_RS18790.
- 1-Acyl-sn-glycero-3-phosphoethanolamine (n-C14:0) + H2O → sn-Glycero-3-phosphoethanolamine + H+ + tetradecanoate (n-C14:0) in the cytosol. Lysophospholipase L1 (2-acylglycerophosphoethanolamine, n-C14:0) (EC 3.1.1.5), encoded by ECO2687_RS10435.
- 1-Acyl-sn-glycero-3-phosphoethanolamine (n-C14:1) + H2O → sn-Glycero-3-phosphoethanolamine + H+ + tetradecenoate (n-C14:1) in the cytosol. Lysophospholipase L1 (2-acylglycerophosphoethanolamine, n-C14:1) (EC 3.1.1.5), encoded by ECO2687_RS10435.
- 1-Acyl-sn-glycero-3-phosphoethanolamine (n-C16:0) + H2O → sn-Glycero-3-phosphoethanolamine + H+ + Hexadecanoate (n-C16:0) in the cytosol. Lysophospholipase L1 (2-acylglycerophosphoethanolamine, n-C16:0) (EC 3.1.1.5), encoded by ECO2687_RS10435.
- 1-Acyl-sn-glycero-3-phosphoethanolamine (n-C16:1) + H2O → sn-Glycero-3-phosphoethanolamine + H+ + Hexadecenoate (n-C16:1) in the cytosol. Lysophospholipase L1 (2-acylglycerophosphoethanolamine, n-C16:1) (EC 3.1.1.5), encoded by ECO2687_RS10435.
- 1-Acyl-sn-glycero-3-phosphoethanolamine (n-C18:0) + H2O → sn-Glycero-3-phosphoethanolamine + H+ + octadecanoate (n-C18:0) in the cytosol. Lysophospholipase L1 (2-acylglycerophosphoethanolamine, n-C18:0) (EC 3.1.1.5), encoded by ECO2687_RS10435.
- 1-Acyl-sn-glycero-3-phosphoethanolamine (n-C18:1) + H2O → sn-Glycero-3-phosphoethanolamine + H+ + octadecenoate (n-C18:1) in the cytosol. Lysophospholipase L1 (2-acylglycerophosphoethanolamine, n-C18:1) (EC 3.1.1.5), encoded by ECO2687_RS10435.
- 1-Acyl-sn-glycero-3-phosphoglycerol (n-C12:0) + H2O → laurate + Glycerophosphoglycerol + H+ in the cytosol. Lysophospholipase L1 (2-acylglycerophosphoglycerol, n-C12:0) (EC 3.1.1.5), encoded by ECO2687_RS10435.
- Glycerophosphoglycerol + H2O → Glycerol 3-phosphate + Glycerol + H+ in the cytosol. Glycerophosphodiester phosphodiesterase (Glycerophosphoglycerol) (EC 3.1.4.46), encoded by ECO2687_RS12875 or ECO2687_RS18790.
- 1-Acyl-sn-glycero-3-phosphoglycerol (n-C14:0) + H2O → Glycerophosphoglycerol + H+ + tetradecanoate (n-C14:0) in the cytosol. Lysophospholipase L1 (2-acylglycerophosphoglycerol, n-C14:0) (EC 3.1.1.5), encoded by ECO2687_RS10435.
- 1-Acyl-sn-glycero-3-phosphoglycerol (n-C14:1) + H2O → Glycerophosphoglycerol + H+ + tetradecenoate (n-C14:1) in the cytosol. Lysophospholipase L1 (2-acylglycerophosphoglycerol, n-C14:1) (EC 3.1.1.5), encoded by ECO2687_RS10435.
- 1-Acyl-sn-glycero-3-phosphoglycerol (n-C16:0) + H2O → Glycerophosphoglycerol + H+ + Hexadecanoate (n-C16:0) in the cytosol. Lysophospholipase L1 (2-acylglycerophosphoglycerol, n-C16:0) (EC 3.1.1.5), encoded by ECO2687_RS10435.
- 1-Acyl-sn-glycero-3-phosphoglycerol (n-C16:1) + H2O → Glycerophosphoglycerol + H+ + Hexadecenoate (n-C16:1) in the cytosol. Lysophospholipase L1 (2-acylglycerophosphoglycerol, n-C16:1) (EC 3.1.1.5), encoded by ECO2687_RS10435.
- 1-Acyl-sn-glycero-3-phosphoglycerol (n-C18:0) + H2O → Glycerophosphoglycerol + H+ + octadecanoate (n-C18:0) in the cytosol. Lysophospholipase L1 (2-acylglycerophosphoglycerol, n-C18:0) (EC 3.1.1.5), encoded by ECO2687_RS10435.
- 1-Acyl-sn-glycero-3-phosphoglycerol (n-C18:1) + H2O → Glycerophosphoglycerol + H+ + octadecenoate (n-C18:1) in the cytosol. Lysophospholipase L1 (2-acylglycerophosphoglycerol, n-C18:1) (EC 3.1.1.5), encoded by ECO2687_RS10435.
- 2-dodecanoyl-sn-glycerol 3-phosphate + H2O → laurate + Glycerol 3-phosphate + 2 H+ in the cytosol. Lysophospholipase L2 (2-acylglycerophosphotidate, n-C12:0) (EC 3.1.1.5), encoded by ECO2687_RS10435.
- 2-tetradecanoyl-sn-glycerol 3-phosphate + H2O → Glycerol 3-phosphate + 2 H+ + tetradecanoate (n-C14:0) in the cytosol. Lysophospholipase L2 (2-acylglycerophosphotidate, n-C14:0) (EC 3.1.1.5), encoded by ECO2687_RS10435.
- 2-tetradec-7-enoyl-sn-glycerol 3-phosphate + H2O → Glycerol 3-phosphate + 2 H+ + tetradecenoate (n-C14:1) in the cytosol. Lysophospholipase L2 (2-acylglycerophosphotidate, n-C14:1) (EC 3.1.1.5), encoded by ECO2687_RS10435.
- 2-hexadecanoyl-sn-glycerol 3-phosphate + H2O → Glycerol 3-phosphate + 2 H+ + Hexadecanoate (n-C16:0) in the cytosol. Lysophospholipase L2 (2-acylglycerophosphotidate, n-C16:0) (EC 3.1.1.5), encoded by ECO2687_RS10435.
- 2-hexadec-9-enoyl-sn-glycerol 3-phosphate + H2O → Glycerol 3-phosphate + 2 H+ + Hexadecenoate (n-C16:1) in the cytosol. Lysophospholipase L2 (2-acylglycerophosphotidate, n-C16:1) (EC 3.1.1.5), encoded by ECO2687_RS10435.
- 2-octadecanoyl-sn-glycerol 3-phosphate + H2O → Glycerol 3-phosphate + 2 H+ + octadecanoate (n-C18:0) in the cytosol. Lysophospholipase L2 (2-acylglycerophosphotidate, n-C18:0) (EC 3.1.1.5), encoded by ECO2687_RS10435.
- 2-octadec-11-enoyl-sn-glycerol 3-phosphate + H2O → Glycerol 3-phosphate + 2 H+ + octadecenoate (n-C18:1) in the cytosol. Lysophospholipase L2 (2-acylglycerophosphotidate, n-C18:1) (EC 3.1.1.5), encoded by ECO2687_RS10435.
- 2-Acyl-sn-glycero-3-phosphoethanolamine (n-C12:0) + H2O → laurate + sn-Glycero-3-phosphoethanolamine + H+ in the cytosol. Lysophospholipase L2 (2-acylglycerophosphoethanolamine, n-C12:0) (EC 3.1.1.5), encoded by ECO2687_RS10435.
- 2-Acyl-sn-glycero-3-phosphoethanolamine (n-C14:0) + H2O → sn-Glycero-3-phosphoethanolamine + H+ + tetradecanoate (n-C14:0) in the cytosol. Lysophospholipase L2 (2-acylglycerophosphoethanolamine, n-C14:0) (EC 3.1.1.5), encoded by ECO2687_RS10435.
- 2-Acyl-sn-glycero-3-phosphoethanolamine (n-C14:1) + H2O → sn-Glycero-3-phosphoethanolamine + H+ + tetradecenoate (n-C14:1) in the cytosol. Lysophospholipase L2 (2-acylglycerophosphoethanolamine, n-C14:1) (EC 3.1.1.5), encoded by ECO2687_RS10435.
- 2-Acyl-sn-glycero-3-phosphoethanolamine (n-C16:0) + H2O → sn-Glycero-3-phosphoethanolamine + H+ + Hexadecanoate (n-C16:0) in the cytosol. Lysophospholipase L2 (2-acylglycerophosphoethanolamine, n-C16:0) (EC 3.1.1.5), encoded by ECO2687_RS10435.
- 2-Acyl-sn-glycero-3-phosphoethanolamine (n-C16:1) + H2O → sn-Glycero-3-phosphoethanolamine + H+ + Hexadecenoate (n-C16:1) in the cytosol. Lysophospholipase L2 (2-acylglycerophosphoethanolamine, n-C16:1) (EC 3.1.1.5), encoded by ECO2687_RS10435.
- 2-Acyl-sn-glycero-3-phosphoethanolamine (n-C18:0) + H2O → sn-Glycero-3-phosphoethanolamine + H+ + octadecanoate (n-C18:0) in the cytosol. Lysophospholipase L2 (2-acylglycerophosphoethanolamine, n-C18:0) (EC 3.1.1.5), encoded by ECO2687_RS10435.
- 2-Acyl-sn-glycero-3-phosphoethanolamine (n-C18:1) + H2O → sn-Glycero-3-phosphoethanolamine + H+ + octadecenoate (n-C18:1) in the cytosol. Lysophospholipase L2 (2-acylglycerophosphoethanolamine, n-C18:1) (EC 3.1.1.5), encoded by ECO2687_RS10435.
- 2-Acyl-sn-glycero-3-phosphoglycerol (n-C12:0) + H2O → laurate + Glycerophosphoglycerol + H+ in the cytosol. Lysophospholipase L2 (2-acylglycerophosphoglycerol, n-C12:0) (EC 3.1.1.5), encoded by ECO2687_RS10435.
- 2-Acyl-sn-glycero-3-phosphoglycerol (n-C14:0) + H2O → Glycerophosphoglycerol + H+ + tetradecanoate (n-C14:0) in the cytosol. Lysophospholipase L2 (2-acylglycerophosphoglycerol, n-C14:0) (EC 3.1.1.5), encoded by ECO2687_RS10435.
- 2-Acyl-sn-glycero-3-phosphoglycerol (n-C14:1) + H2O → Glycerophosphoglycerol + H+ + tetradecenoate (n-C14:1) in the cytosol. Lysophospholipase L2 (2-acylglycerophosphoglycerol, n-C14:1) (EC 3.1.1.5), encoded by ECO2687_RS10435.
- 2-Acyl-sn-glycero-3-phosphoglycerol (n-C16:0) + H2O → Glycerophosphoglycerol + H+ + Hexadecanoate (n-C16:0) in the cytosol. Lysophospholipase L2 (2-acylglycerophosphoglycerol, n-C16:0) (EC 3.1.1.5), encoded by ECO2687_RS10435.
- 2-Acyl-sn-glycero-3-phosphoglycerol (n-C16:1) + H2O → Glycerophosphoglycerol + H+ + Hexadecenoate (n-C16:1) in the cytosol. Lysophospholipase L2 (2-acylglycerophosphoglycerol, n-C16:1) (EC 3.1.1.5), encoded by ECO2687_RS10435.
- 2-Acyl-sn-glycero-3-phosphoglycerol (n-C18:0) + H2O → Glycerophosphoglycerol + H+ + octadecanoate (n-C18:0) in the cytosol. Lysophospholipase L2 (2-acylglycerophosphoglycerol, n-C18:0) (EC 3.1.1.5), encoded by ECO2687_RS10435.
- 2-Acyl-sn-glycero-3-phosphoglycerol (n-C18:1) + H2O → Glycerophosphoglycerol + H+ + octadecenoate (n-C18:1) in the cytosol. Lysophospholipase L2 (2-acylglycerophosphoglycerol, n-C18:1) (EC 3.1.1.5), encoded by ECO2687_RS10435.

Subsystem: Glycerophospholipid metabolism